Lactobacillus johnsonii strain LJ0 (Tjmoutinho/Lactobacillus): genome-scale metabolic model of Lactobacillus johnsonii
File 33959.304.xml in the GitHub repository Tjmoutinho/Lactobacillus.

The model has 871 reactions, 952 metabolites and 401 genes. Metabolites by compartment: cytosol 861, extracellular 91.
The model file names no subsystems; reactions are grouped by the subsystem or pathway that their identifiers have in BiGG, VMH, KEGG or MetaCyc, so a group may be only a fragment of its pathway.

Subsystems (reactions, genes):
- Reactions with no subsystem: 246, 177
- Transport: 93, 63
- Exchange and demand reactions: 92, 0
- Purine metabolism: 37, 26
- Pyrimidine metabolism: 36, 32
- Glycolysis / Gluconeogenesis: 18, 26
- Porphyrin and chlorophyll metabolism: 15, 2
- Amino sugar and nucleotide sugar metabolism: 14, 12
- Pentose phosphate pathway: 13, 14
- Galactose metabolism: 12, 16
- Starch and sucrose metabolism: 9, 7
- Pantothenate and CoA biosynthesis: 9, 4
- Alanine, aspartate and glutamate metabolism: 9, 8
- Terpenoid backbone biosynthesis: 9, 9
- Glycine, serine and threonine metabolism: 8, 8
- Glycerophospholipid metabolism: 8, 7
- One carbon pool by folate: 8, 6
- Nicotinate and nicotinamide metabolism: 8, 7
- Peptidoglycan biosynthesis: 7, 4
- Lysine biosynthesis: 7, 4
- Pyruvate metabolism: 7, 9
- Pentose and glucuronate interconversions: 7, 7
- Naphthalene degradation: 7, 2
- Ubiquinone and other terpenoid-quinone biosynthesis: 7, 1
- Propanoate metabolism: 6, 9
- Primary bile acid biosynthesis: 6, 2
- Arginine and proline metabolism: 6, 4
- Fatty acid elongation: 6, 1
- Fructose and mannose metabolism: 6, 7
- Anthocyanin biosynthesis: 6, 1
- Folate biosynthesis: 6, 2
- Thiamine metabolism: 6, 5
- Streptomycin biosynthesis: 5, 6
- Tryptophan metabolism: 5, 2
- Vitamin B6 metabolism: 5, 2
- Sphingolipid metabolism: 4, 4
- Cysteine and methionine metabolism: 4, 6
- Atrazine degradation: 4, 3
- Retinol metabolism: 4, 2
- Histidine metabolism: 4, 4
- Tyrosine metabolism: 4, 3
- Valine, leucine and isoleucine degradation: 4, 1
- Geraniol degradation: 3, 1
- superpathway of chorismate metabolism: 3, 1
- Drug metabolism - cytochrome P450: 3, 1
- Glutathione metabolism: 3, 3
- D-Glutamine and D-glutamate metabolism: 3, 3
- Limonene and pinene degradation: 2, 1
- Methane metabolism: 2, 4
- Citrate cycle (TCA cycle): 2, 2
- Ascorbate and aldarate metabolism: 2, 2
- Taurine and hypotaurine metabolism: 2, 3
- Phenylalanine metabolism: 2, 2
- Fatty Acid Degradation: 2, 2
- Steroid biosynthesis: 2, 1
- Riboflavin metabolism: 2, 1
- Carbon fixation in photosynthetic organisms: 2, 2
- Ether lipid metabolism: 2, 1
- Polycyclic aromatic hydrocarbon degradation: 2, 1
- Chloroalkane and chloroalkene degradation: 2, 1
- D-Alanine metabolism: 2, 2
- Carotenoid biosynthesis: 2, 2
- Glycosphingolipid biosynthesis - ganglio series: 2, 3
- Benzoate degradation: 2, 2
- Fatty acid biosynthesis: 2, 0
- glycine betaine biosynthesis IV (from glycine): 2, 0
- S-adenosyl-L-methionine cycle I: 1, 1
- (aminomethyl)phosphonate degradation: 1, 1
- beta-Alanine metabolism: 1, 1
- Phosphonate and phosphinate metabolism: 1, 1
- pyruvate fermentation to opines: 1, 1
- L-proline biosynthesis II (from arginine): 1, 3
- poly(ribitol phosphate) wall teichoic acid biosynthesis I (B. subtilis): 1, 1
- fructan biosynthesis: 1, 1
- glycerol degradation I: 1, 1
- citrate lyase activation: 1, 1
- Inositol phosphate metabolism: 1, 1
- Clavulanic acid biosynthesis: 1, 1
- Synthesis and degradation of ketone bodies: 1, 1
- succinoglycan biosynthesis: 1, 1
- Lysine degradation: 1, 0
- Flavone and flavonol biosynthesis: 1, 1
- Butanoate metabolism: 1, 1
- rubber biosynthesis: 1, 1
- Nitrogen metabolism: 1, 1
- sophoraflavanone G biosynthesis: 1, 1
- heterolactic fermentation: 1, 1
- ATP biosynthesis: 1, 5
- Lipopolysaccharide biosynthesis: 1, 1
- superpathway of methylglyoxal degradation: 1, 1
- aerobic respiration I (cytochrome c): 1, 1
- dibenzothiophene desulfurization: 1, 1
- lactose degradation II: 1, 2
- Cyanoamino acid metabolism: 1, 1
- ophiobolin F biosynthesis: 1, 1
- Metabolism of xenobiotics by cytochrome P450: 1, 1
- L-lysine biosynthesis V: 1, 1
- Glycerolipid metabolism: 1, 1
- Drug metabolism - other enzymes: 1, 2
- C5-Branched dibasic acid metabolism: 1, 1
- sedoheptulose bisphosphate bypass: 1, 3
- Glyoxylate and dicarboxylate metabolism: 1, 2
- pentose phosphate pathway (oxidative branch) I: 1, 1
- superpathway of pentose and pentitol degradation: 1, 1
- L-isoleucine degradation I: 1, 0
- enterobacterial common antigen biosynthesis: 1, 0
- L-leucine degradation I: 1, 0

Biomass reaction GramPositiveBiomass auto biomass: 41.2914 ATP + 0.00793966 NAD + 0.00793966 NADP + 0.00793966 CoA + 0.00793966 FAD + 0.00793966 Pyridoxal phosphate + 0.00793966 S-Adenosyl-L-methionine + 0.261005 L-Glutamate + 0.00793966 Heme + 0.00793966 Mn2+ + 0.409331 Glycine + 0.00793966 Zn2+ + 0.267561 L-Alanine + 0.0424026 GTP + 0.323695 L-Lysine + 0.148326 L-Aspartate + 0.00793966 GSH + 0.00793966 Sulfate + 0.193398 L-Arginine + 0.0261242 CTP + 0.261005 L-Glutamine + 0.216753 L-Serine + 0.00793966 TPP + 0.00793966 Cu2+ + 0.113498 L-Methionine + 0.0282247 UTP + 0.00793966 Ca2+ + 0.0544956 L-Tryptophan + 0.176189 L-Phenylalanine + 41.257 H+ + 0.11104 L-Tyrosine + 0.056954 L-Cysteine + 0.00793966 Tetrahydrofolate + 0.00793966 Cl- + 0.34746 L-Leucine + 0.0176183 dATP + 0.00793966 Putrescine + 0.0819482 L-Histidine + 0.161028 L-Proline + 0.148326 L-Asparagine + 0.00793966 Co2+ + 0.307716 L-Valine + 0.186842 L-Threonine + 0.00793966 Calomide + 0.00793966 10-Formyltetrahydrofolate + 0.00793966 K+ + 0.00793966 Riboflavin + 0.00925937 dGTP + 0.00793966 Mg + 0.00793966 Spermidine + 0.270429 L-Isoleucine + 0.00793966 5-Methyltetrahydrofolate + 0.00925937 dCTP + 0.0176183 TTP + 0.00793966 Siroheme + 0.00180606 Bactoprenyl diphosphate + 0.00793966 Fe2+ + 0.00793966 fe3 + 0.00180606 tcam + 0.00793966 ACP + 0.00793966 2-Demethylmenaquinone 8 + 0.00793966 Menaquinone 8 + 0.00858713 phosphatidylethanolamine dioctadecanoyl + 0.00858713 Phosphatidylglycerol dioctadecanoyl + 0.00793966 Ubiquinone-8 + 0.00180606 Peptidoglycan polymer (n subunits) + 0.00180606 glycerol teichoic acid (n=45), linked, unsubstituted + 0.00180606 glycerol teichoic acid (n=45), linked, D-ala substituted + 0.00180606 glycerol teichoic acid (n=45), linked, glucose substituted + 0.00858713 Diisoheptadecanoylphosphatidylethanolamine + 0.00858713 Dianteisoheptadecanoylphosphatidylethanolamine + 0.00858713 Diisoheptadecanoylphosphatidylglycerol + 0.00858713 Dianteisoheptadecanoylphosphatidylglycerol + 0.00180606 Stearoyllipoteichoic acid (n=24), linked, unsubstituted + 0.00180606 Isoheptadecanoyllipoteichoic acid (n=24), linked, unsubstituted + 0.00180606 Anteisoheptadecanoyllipoteichoic acid (n=24), linked, unsubstituted + 0.00180606 Stearoyllipoteichoic acid (n=24), linked, glucose substituted + 0.00180606 Isoheptadecanoyllipoteichoic acid (n=24), linked, glucose substituted + 0.00180606 Anteisoheptadecanoyllipoteichoic acid (n=24), linked, glucose substituted + 0.00180606 Stearoyllipoteichoic acid (n=24), linked, N-acetyl-D-glucosamine + 0.00180606 Isoheptadecanoyllipoteichoic acid (n=24), linked, N-acetyl-D-glucosamine + 0.00180606 Anteisoheptadecanoyllipoteichoic acid (n=24), linked, N-acetyl-D-glucosamine + 0.00180606 Stearoyllipoteichoic acid (n=24), linked, D-alanine substituted + 0.00180606 Isoheptadecanoyllipoteichoic acid (n=24), linked, D-alanine substituted + 0.00180606 Anteisoheptadecanoyllipoteichoic acid (n=24), linked, D-alanine substituted + 0.00858713 Stearoylcardiolipin (B. subtilis) + 0.00858713 Isoheptadecanoylcardiolipin (B. subtilis) + 0.00858713 Anteisoheptadecanoylcardiolipin (B. subtilis) + Protein biosynthesis + DNA replication + RNA transcription => 45.354 H2O + 41.257 ADP + 41.2491 Phosphate + 0.184902 PPi + 0.00793966 Dimethylbenzimidazole + 0.00793966 Cobinamide + Biomass + 0.00793966 apo-ACP + 0.00722423 Peptidoglycan polymer (n-1 subunits)